Mycolic acid biosynthesis - Chlamydia trachomatis E/SW3
KEGG pathway ces00074
Organism: Chlamydia trachomatis E/SW3 (Prokaryotes > Bacteria > Chlamydiota > Chlamydia)
Genes are placed on KEGG's reference pathway by orthology. The organism may not use every step.
Class: Metabolism > Lipid metabolism

## Reactions
* Malonyl-CoA + Acyl-carrier protein => Malonyl-[acyl-carrier protein]. Malonyl-CoA + Acyl-carrier protein <=> CoA + Malonyl-[acyl-carrier protein] (R01626, EC 2.3.1.39). Catalysed by [acyl-carrier-protein] S-malonyltransferase: fabD (ESW3_2401).
* Apo-[acyl-carrier protein] => Acyl-carrier protein. CoA + Apo-[acyl-carrier protein] <=> Adenosine 3',5'-bisphosphate + Acyl-carrier protein (R01625, EC 2.7.8.7). Catalysed by holo-[acyl-carrier protein] synthase: acpS (ESW3_1011).

## Other genes on the map
* acpP (ESW3_2381): acyl carrier protein [K02078]
